models (egreen18/LrGG_GEM): Glyoxylate and dicarboxylate metabolism
Organism: an organism or community that the file does not name
3 reactions and 4 genes.
The model file names no subsystems; reactions are grouped by the subsystem or pathway that their identifiers have in BiGG, VMH, KEGG or MetaCyc, so a group may be only a fragment of its pathway.

1. (R)-Glycerate:NAD+ oxidoreductase (rxn01280_c0), EC 1.1.1.60
   NAD + Glycerate <=> H+ + NADH + Tartronate semialdehyde  (cytosol)
   Genes: G_LGG_RS01400

2. (R)-Glycerate:NADP+ oxidoreductase (rxn01281_c0), EC 1.1.1.60
   NADP + Glycerate <=> H+ + NADPH + Tartronate semialdehyde  (cytosol)
   Genes: G_LGG_RS01400

3. 2-Phosphoglycolate phosphohydrolase (rxn00980_c0), EC 3.1.3.18
   H2O + 2-Phosphoglycolate => Phosphate + Glycolate  (cytosol)
   Genes: G_LGG_RS08360 and G_LGG_RS07525 and G_LGG_RS03155